One subsystem of Path2Models BMID000000142812, a genome-scale metabolic model of Chlamydia trachomatis E/SotonE4: 1 reaction and 1 gene.
The model assigns no subsystems; reactions are grouped by the KEGG pathway of their KEGG reaction, so a group may be only a fragment of its pathway. Arrows are two-way because the pipeline did not curate directions.

1. L-Phenylalanine:2-oxoglutarate aminotransferase, EC 2.6.1.1, 2.6.1.24, 2.6.1.42, 2.6.1.5, 2.6.1.57, 2.6.1.58, 2.6.1.60, 2.6.1.7, 2.6.1.9
   2-oxoglutarate + L-phenylalanine <=> keto-phenylpyruvate + L-glutamate  (intracellular)
   Genes: MetaCyc_GJU4_672_MONOMER
   KEGG R00694

Subsystem: Tropane, piperidine and pyridine alkaloid biosynthesis